1639133.19 (emmamglass/ProbioticsAndWomensHealth): Arginine and proline metabolism
Organism: Citrobacter portucalensis
41 reactions and 56 genes.
The model file names no subsystems; reactions are grouped by the subsystem or pathway that their identifiers have in BiGG, VMH, KEGG or MetaCyc, so a group may be only a fragment of its pathway.
Identifiers like cyo:CD187_02470 are KEGG genes, often of other species, which seem to stand in for this genome's matching genes.

reaction | equation | compartment | EC | gene rule | PMID
rxn02090_c: Creatinine iminohydrolase | Creatinine + H2O + H+ ⇌ N-Methylhydantoin + NH3 | cytosol | 3.5.4.1, 3.5.4.21 | cyo:CD187_02470 or hadh:FRZ61_25300 | -
rxn28377_c: N-acetyl-L-citrulline amidohydrolase | N-Acetyl-L-citrulline + H2O ⇌ Citrulline + Acetate | cytosol | 3.5.1.16 | abac:LuPra_05595 or cpot:FOB25_10170 | -
rxn30596_c: 2-N-acetyl-L-ornithine amidohydrolase | N-Acetylornithine + H2O ⇌ Acetate + Ornithine | cytosol | 3.5.1.14, 3.5.1.16 | abac:LuPra_05595 or cpot:FOB25_10170 | -
rxn00471_c: L-Ornithine Ammonia-Lyase (Cyclizing; L-Proline-Forming) | Ornithine → L-Proline + NH3 | cytosol | 4.3.1.12 | car:cauri_1343 | -
rxn00933_c: Proline Racemase | L-Proline → D-Proline | cytosol | 5.1.1.4 | apra:G3A50_21160 or hdi:HDIA_0807 | -
rxn38909_c: 1-pyrroline-5-carboxylate reductase | NADP + L-Proline ⇌ 1-Pyrroline-5-carboxylate + NADPH + 2 H+ | cytosol | 1.5.1.2 | srw:TUE45_01401 or cpot:FOB25_05895 or fpla:A4U99_07255 or aka:TKWG_11425 | -
rxn38910_c: 1-pyrroline-5-carboxylate reductase | NAD + L-Proline ⇌ NADH + 2 H+ + 1-Pyrroline-5-carboxylate | cytosol | 1.5.1.2 | srw:TUE45_01401 or cpot:FOB25_05895 or fpla:A4U99_07255 or aka:TKWG_11425 | -
rxn31977_c: Ornithine Decarboxylase | Ornithine + H+ → CO2 + Putrescine | cytosol | 4.1.1.17 | cpot:FOB25_15440 | -
rxn00856_c: putrescine:2-oxoglutarate aminotransferase | 2-Oxoglutarate + Putrescine ⇌ 4-Aminobutanal + L-Glutamate | cytosol | 2.6.1.29, 2.6.1.82 | cyo:CD187_03150 | -
rxn33610_c: Amino-Acid N-Acetyltransferase | Acetyl-CoA + L-Glutamate → CoA + H+ + N-Acetyl-L-glutamate | cytosol | 2.3.1.1 | bht:DIC78_21065 or eke:EK0264_12265 or cpot:FOB25_16095 or nth:Nther_2394 or seds:AAY24_12415 or dsy:DSY1415 or spri:SPRI_3396 | -
rxn30332_c: ACETYLGLUTKIN-RXN | N-Acetyl-L-glutamate + ATP ⇌ n-acetylglutamyl-phosphate + ADP | cytosol | 2.7.2.8 | cyo:CD187_22890 | -
rxn30339_c: N-Acetyl-G-Glutamyl-Phosphate Reductase, Irreversible, Mitochondrial | NADPH + H+ + n-acetylglutamyl-phosphate ⇌ 2-Acetamido-5-oxopentanoate + NADP + Phosphate | cytosol | 1.2.1.38 | cpot:FOB25_10165 | -
rxn30089_c: 2-N-acetyl-L-ornithine:2-oxoglutarate 5-aminotransferase | 2-Oxoglutarate + N-Acetylornithine ⇌ L-Glutamate + 2-Acetamido-5-oxopentanoate | cytosol | 2.6.1.11 | cpot:FOB25_13180 | -
rxn33174_c: N2-Succinyl-L-Ornithine:2-Oxoglutarate 5-Aminotransferase | N2-Succinyl-L-ornithine + 2-Oxoglutarate ⇌ N-Succinyl-L-glutamate 5-semialdehyde + L-Glutamate | cytosol | 2.6.1.13, 2.6.1.81 | cpot:FOB25_01405 | -
rxn05123_c: glutamate putrescine ligase | ATP + L-Glutamate + Putrescine → gamma-L-Glutamylputrescine + ADP + Phosphate + H+ | cytosol | 6.3.1.11 | cyo:CD187_18785 | -
rxn05124_c: rxn05124 | H2O + O2 + gamma-L-Glutamylputrescine → gamma-glutamyl-gamma-butyraldehyde + NH3 + H2O2 | cytosol | 1.4.3.-, 1.4.3.M3 | bac:BamMC406_5161 or cpot:FOB25_06260 | -
rxn05126_c: rxn05126 | gamma-glutamyl-gamma-butyraldehyde + H2O + NAD ⇌ gamma-Glutamyl-GABA + NADH + 2 H+ | cytosol | 1.2.1.- | cpot:FOB25_06255 | -
rxn05127_c: gamma-glutamyl-gamma aminobutyric acid dehydrogenase | H2O + NADP + gamma-glutamyl-gamma-butyraldehyde ⇌ NADPH + 2 H+ + gamma-Glutamyl-GABA | cytosol | 1.2.1.- | cpot:FOB25_06255 | -
rxn05128_c: 4-(Glutamylamino)butanoate amidohydrolase | H2O + gamma-Glutamyl-GABA ⇌ L-Glutamate + GABA | cytosol | 3.5.1.94 | cpot:FOB25_06245 | -
rxn32253_c: L-erythro-4-Hydroxyglutamate:2-oxoglutarate aminotransferase | (2S,4R)-2-amino-4-hydroxypentanedioate + 2-Oxoglutarate ⇌ (2R)-2-hydroxy-4-oxopentanedioate + L-Glutamate | cytosol | 2.6.1.1, 2.6.1.23 | cpot:FOB25_03105 | -
rxn32708_c: N-Succinyl-L-Glutamate Amidohydrolase | N-Succinyl-L-glutamate + H2O ⇌ L-Glutamate + Succinate | cytosol | 3.5.1.96 | cpot:FOB25_01385 | -
rxn33820_c: L-Glutamate 5-semialdehyde:NAD+ oxidoreductase | H2O + NAD + L-Glutamate5-semialdehyde ⇌ NADH + L-Glutamate + 2 H+ | cytosol | 1.2.1.88, 1.5.1.12 | cpot:FOB25_02755 | -
rxn38123_c: ATP-L-glutamate 5-phosphotransferase | ATP + L-Glutamate ⇌ ADP + L-Glutamyl 5-phosphate | cytosol | 2.7.2.11 | cbra:A6J81_11900 | -
rxn34567_c: Glutamate-5-Semialdehyde Dehydrogenase, Glyoxysome | L-Glutamyl 5-phosphate + NADPH + H+ → L-Glutamate5-semialdehyde + NADP + Phosphate | cytosol | 1.2.1.41 | cpot:FOB25_06385 | -
rxn30209_c: 1-pyrroline dehydrogenase | H2O + NAD + 4-Aminobutanal ⇌ NADH + 2 H+ + GABA | cytosol | 1.2.1.-, 1.2.1.19, 1.2.1.3 | cpot:FOB25_23075 | -
rxn32844_c: N-Succinyl-L-Glutamate 5-Semialdehyde:Nad+ Oxidoreductase | H2O + NAD + N-Succinyl-L-glutamate 5-semialdehyde ⇌ NADH + 2 H+ + N-Succinyl-L-glutamate | cytosol | 1.2.1.-, 1.2.1.71 | cpot:FOB25_01395 | -
rxn00855_c: Acetyl-Coa:Putrescine N-Acetyltransferase | Acetyl-CoA + Putrescine → N-Acetylputrescine + CoA + H+ | cytosol | 2.3.1.57 | hdl:HALDL1_16270 or cyo:CD187_12385 or nac:AQV86_03820 or chg:AXF12_05590 or sje:AAV35_000985 | -
rxn28051_c: Carbamoyl-phosphate:L-ornithine carbamoyltransferase | Ornithine + Carbamoylphosphate → Phosphate + H+ + Citrulline | cytosol | 2.1.3.3 | cpot:FOB25_08505 | -
rxn34581_c: Spermidine Dehydrogenase | Spermidine + H2O + O2 → 1,3-Propanediamine + H2O2 + 4-Aminobutanal | cytosol | 1.5.3.14, 1.5.99.6 | cpot:FOB25_00845 | -
rxn35371_c: ARGDC | L-Arginine + H+ ⇌ CO2 + Agmatine | cytosol | 4.1.1.19 | cyo:CD187_04130 or cpot:FOB25_09250 | -
rxn33452_c: Agmatinase | Agmatine + H2O → Urea + Putrescine | cytosol | 3.5.3.11 | cpot:FOB25_15570 | -
rxn30602_c: AGMATINE-DEIMINASE-RXN | H2O + Agmatine → N-Carbamoylputrescine + NH3 | cytosol | 3.5.3.12 | cpot:FOB25_06225 | -
rxn00002_c: Urea-1-carboxylate amidohydrolase | Allophanate + H2O + 3 H+ → 2 CO2 + 2 NH3 | cytosol | 3.5.1.54 | ndp:E2C04_14660 or rle:pRL100433 or acb:A1S_1269 | -
rxn30397_c: HPROa | trans-4-Hydroxy-L-proline + NAD ⇌ 3-Hydroxy-L-1-pyrroline-5-carboxylate + NADH + 2 H+ | cytosol | 1.5.1.2 | srw:TUE45_01401 or cpot:FOB25_05895 or fpla:A4U99_07255 or aka:TKWG_11425 | -
rxn30398_c: L-hydroxyproline dehydrogenase (NADP) | NADP + trans-4-Hydroxy-L-proline ⇌ NADPH + 2 H+ + 3-Hydroxy-L-1-pyrroline-5-carboxylate | cytosol | 1.5.1.2 | srw:TUE45_01401 or cpot:FOB25_05895 or fpla:A4U99_07255 or aka:TKWG_11425 | -
rxn03424_c: L-erythro-4-Hydroxyglutamate:NAD+ oxidoreductase | 4-Hydroxy-L-glutamate + NADH + 2 H+ ⇌ L-4-Hydroxyglutamatesemialdehyde + H2O + NAD | cytosol | 1.5.1.12, 1.5.99.8 | cpot:FOB25_02755 | -
rxn02360_c: trans-4-Hydroxy-L-proline 2-epimerase | trans-4-Hydroxy-L-proline ⇌ cis-4-Hydroxy-D-proline | cytosol | 5.1.1.8 | cpot:FOB25_08110 | -
rxn38142_c: 4-Guanidinobutanamide amidohydrolase | 4-Guanidinobutanamide + H2O → 4-Guanidinobutanoate + NH3 | cytosol | 3.5.1.4 | lagg:B0E33_10030 or vei:Veis_0353 | -
rxn33032_c: Succinyl-Coa:L-Arginine N2-Succinyltransferase | L-Arginine + Succinyl-CoA → CoA + H+ + N2-Succinyl-L-arginine | cytosol | 2.3.1.109 | cpot:FOB25_01400 | -
rxn33730_c: N2-Succinyl-L-Arginine Iminohydrolase (Decarboxylating) | N2-Succinyl-L-arginine + 2 H2O + 2 H+ → CO2 + 2 NH3 + N2-Succinyl-L-ornithine | cytosol | 2.6.1.69, 3.5.3.23 | cpot:FOB25_01390 | -
rxn01635_c: 1-Pyrroline-4-hydroxy-2-carboxylate aminohydrolase (decyclizing) | NH3 + 2,5-Dioxopentanoate → 1-Pyrroline-4-hydroxy-2-carboxylate + H2O + H+ | cytosol | 3.5.4.22 | cyo:CD187_21040 | -

Genes: car:cauri_1343, cyo:CD187_22890, cpot:FOB25_15570, bht:DIC78_21065, eke:EK0264_12265, cpot:FOB25_16095, nth:Nther_2394, seds:AAY24_12415, dsy:DSY1415, spri:SPRI_3396, cpot:FOB25_01405, cpot:FOB25_06385, cyo:CD187_03150, cyo:CD187_02470, hadh:FRZ61_25300, abac:LuPra_05595, cpot:FOB25_10170, cpot:FOB25_00845, cyo:CD187_18785, cpot:FOB25_03105, apra:G3A50_21160, hdi:HDIA_0807, cpot:FOB25_06255, cyo:CD187_04130, cpot:FOB25_09250, bac:BamMC406_5161, cpot:FOB25_06260, hdl:HALDL1_16270, cyo:CD187_12385, nac:AQV86_03820, chg:AXF12_05590, sje:AAV35_000985, cpot:FOB25_01390, ndp:E2C04_14660, rle:pRL100433, acb:A1S_1269, cpot:FOB25_01385, srw:TUE45_01401, cpot:FOB25_05895, fpla:A4U99_07255, aka:TKWG_11425, cpot:FOB25_02755, cbra:A6J81_11900, cpot:FOB25_08110, lagg:B0E33_10030, vei:Veis_0353, cpot:FOB25_01395, cpot:FOB25_06245, cpot:FOB25_10165, cpot:FOB25_01400, cpot:FOB25_15440, cpot:FOB25_13180, cyo:CD187_21040, cpot:FOB25_23075, cpot:FOB25_06225, cpot:FOB25_08505